One subsystem of AGORA2 Staphylococcus aureus M0998, a genome-scale metabolic model of Staphylococcus aureus M0998, version 2.01: 10 reactions and 4 genes.

1. DCMP Deaminase, EC 3.5.4.12
   dCMP + H2O + H+ ⇌ dUMP + Ammonium  (cytosol)
   Genes: U3W_RS09505

2. 5-Nucleotidase (dUMP), EC 3.1.3.5, 3.1.3.89
   dUMP + H2O → Deoxyuridine + phosphate  (cytosol)
   Genes: U3W_RS15415

3. 5-Nucleotidase (UMP), EC 3.1.3.5
   H2O + UMP → phosphate + Uridine  (cytosol)
   Genes: U3W_RS15415

4. Pyrimidine-Nucleoside Phosphorylase (Uracil), EC 2.4.2.2, 2.4.2.3
   phosphate + Uridine ⇌ alpha-D-Ribose 1-phosphate + uracil  (cytosol)
   Genes: U3W_RS12465

5. pyrimidine nucleoside phosphorylase cytosine, EC 2.4.2.2
   cytosine + alpha-D-Ribose 1-phosphate ⇌ Cytidine + phosphate  (cytosol)
   Genes: U3W_RS12465

6. Cytidine Deaminase, EC 3.5.4.5
   Cytidine + H2O + H+ → Ammonium + Uridine  (cytosol)
   Genes: U3W_RS09405

7. 5-Nucleotidase (dCMP), EC 3.1.3.5, 3.1.3.89
   dCMP + H2O → Deoxycytidine + phosphate  (cytosol)
   Genes: U3W_RS15415

8. Deoxycytidine Deaminase, EC 3.5.4.5
   Deoxycytidine + H2O + H+ → Deoxyuridine + Ammonium  (cytosol)
   Genes: U3W_RS09405

9. 5-Nucleotidase (CMP), EC 3.1.3.5, 3.1.3.91
   CMP + H2O → Cytidine + phosphate  (cytosol)
   Genes: U3W_RS15415

10. 5-Nucleotidase (dTMP), EC 3.1.3.35, 3.1.3.5, 3.1.3.89
   dTMP + H2O → phosphate + Thymidine  (cytosol)
   Genes: U3W_RS15415

Subsystem: Pyrimidine catabolism